Cell Envelope Biosynthesis in an organism or community that the file does not name
Subsystem of 142 (SBRG/bigg_models), a genome-scale metabolic model of an organism or community that the file does not name. It holds 133 reactions and 52 genes.

- H+ + Acetoacetyl-ACP + Nicotinamide adenine dinucleotide phosphate - reduced <=> (3R)-3-Hydroxyacyl-[acyl-carrier protein] + Nicotinamide adenine dinucleotide phosphate in the cytosol. 3-oxoacyl-[acyl-carrier-protein] reductase (n-C4:0) (EC 1.1.1.100), encoded by EcolC_2508.
- (3R)-3-Hydroxyacyl-[acyl-carrier protein] => H2O + But-2-enoyl-[acyl-carrier protein] in the cytosol. 3-hydroxyacyl-[acyl-carrier-protein] dehydratase (n-C4:0) (EC 4.2.1.58), encoded by EcolC_2642 or EcolC_3480.
- H+ + But-2-enoyl-[acyl-carrier protein] + Nicotinamide adenine dinucleotide - reduced => Butyryl-ACP (n-C4:0ACP) + Nicotinamide adenine dinucleotide in the cytosol. Enoyl-[acyl-carrier-protein] reductase (NADH) (n-C4:0) (EC 2.3.1.-), encoded by EcolC_2337.
- H+ + Malonyl-[acyl-carrier protein] + Butyryl-ACP (n-C4:0ACP) => CO2 + 3-Oxohexanoyl-[acyl-carrier protein] + acyl carrier protein in the cytosol. 3-oxoacyl-[acyl-carrier-protein] synthase (n-C6:0) (EC 2.3.1.86), encoded by EcolC_2506 or EcolC_1329.
- H+ + Nicotinamide adenine dinucleotide phosphate - reduced + 3-Oxohexanoyl-[acyl-carrier protein] <=> (R)-3-Hydroxyhexanoyl-[acyl-carrier protein] + Nicotinamide adenine dinucleotide phosphate in the cytosol. 3-oxoacyl-[acyl-carrier-protein] reductase (n-C6:0) (EC 1.1.1.100, 2.3.1.-, 2.3.1.85), encoded by EcolC_2508.
- (R)-3-Hydroxyhexanoyl-[acyl-carrier protein] => trans-Hex-2-enoyl-[acyl-carrier protein] + H2O in the cytosol. 3-hydroxyacyl-[acyl-carrier-protein] dehydratase (n-C6:0) (EC 2.3.1.-, 2.3.1.85, 2.3.1.86), encoded by EcolC_2642 or EcolC_3480.
- H+ + Nicotinamide adenine dinucleotide - reduced + trans-Hex-2-enoyl-[acyl-carrier protein] => Hexanoyl-ACP (n-C6:0ACP) + Nicotinamide adenine dinucleotide in the cytosol. Enoyl-[acyl-carrier-protein] reductase (NADH) (n-C6:0) (EC 2.3.1.-), encoded by EcolC_2337.
- Hexanoyl-ACP (n-C6:0ACP) + H+ + Malonyl-[acyl-carrier protein] => CO2 + acyl carrier protein + 3-Oxooctanoyl-[acyl-carrier protein] in the cytosol. 3-oxoacyl-[acyl-carrier-protein] synthase (n-C8:0) (EC 2.3.1.86), encoded by EcolC_1329 or EcolC_2506.
- H+ + 3-Oxooctanoyl-[acyl-carrier protein] + Nicotinamide adenine dinucleotide phosphate - reduced <=> (R)-3-Hydroxyoctanoyl-[acyl-carrier protein] + Nicotinamide adenine dinucleotide phosphate in the cytosol. 3-oxoacyl-[acyl-carrier-protein] reductase (n-C8:0) (EC 1.1.1.100, 2.3.1.-, 2.3.1.85), encoded by EcolC_2508.
- (R)-3-Hydroxyoctanoyl-[acyl-carrier protein] => trans-Oct-2-enoyl-[acyl-carrier protein] + H2O in the cytosol. 3-hydroxyacyl-[acyl-carrier-protein] dehydratase (n-C8:0) (EC 2.3.1.-, 2.3.1.85, 2.3.1.86), encoded by EcolC_2642 or EcolC_3480.
- H+ + Nicotinamide adenine dinucleotide - reduced + trans-Oct-2-enoyl-[acyl-carrier protein] => Octanoyl-ACP (n-C8:0ACP) + Nicotinamide adenine dinucleotide in the cytosol. Enoyl-[acyl-carrier-protein] reductase (NADH) (n-C8:0) (EC 2.3.1.-), encoded by EcolC_2337.
- H+ + Malonyl-[acyl-carrier protein] + Octanoyl-ACP (n-C8:0ACP) => CO2 + acyl carrier protein + 3-Oxodecanoyl-[acyl-carrier protein] in the cytosol. 3-oxoacyl-[acyl-carrier-protein] synthase (n-C10:0) (EC 2.3.1.86), encoded by EcolC_1329 or EcolC_2506.
- H+ + 3-Oxodecanoyl-[acyl-carrier protein] + Nicotinamide adenine dinucleotide phosphate - reduced <=> (R)-3-Hydroxydecanoyl-[acyl-carrier protein] + Nicotinamide adenine dinucleotide phosphate in the cytosol. 3-oxoacyl-[acyl-carrier-protein] reductase (n-C10:0) (EC 1.1.1.100, 2.3.1.-, 2.3.1.85), encoded by EcolC_2508.
- (R)-3-Hydroxydecanoyl-[acyl-carrier protein] => H2O + trans-Dec-2-enoyl-[acyl-carrier protein] in the cytosol. 3-hydroxyacyl-[acyl-carrier-protein] dehydratase (n-C10:0) (EC 2.3.1.-, 2.3.1.85, 2.3.1.86), encoded by EcolC_2642 or EcolC_3480.
- H+ + trans-Dec-2-enoyl-[acyl-carrier protein] + Nicotinamide adenine dinucleotide - reduced => Decanoyl-ACP (n-C10:0ACP) + Nicotinamide adenine dinucleotide in the cytosol. Enoyl-[acyl-carrier-protein] reductase (NADH) (n-C10:0) (EC 2.3.1.-), encoded by EcolC_2337.
- H+ + Decanoyl-ACP (n-C10:0ACP) + Malonyl-[acyl-carrier protein] => CO2 + 3-Oxododecanoyl-[acyl-carrier protein] + acyl carrier protein in the cytosol. 3-oxoacyl-[acyl-carrier-protein] synthase (n-C12:0) (EC 2.3.1.86), encoded by EcolC_2506 or EcolC_1329.
- H+ + 3-Oxododecanoyl-[acyl-carrier protein] + Nicotinamide adenine dinucleotide phosphate - reduced <=> (R)-3-Hydroxydodecanoyl-[acyl-carrier protein] + Nicotinamide adenine dinucleotide phosphate in the cytosol. 3-oxoacyl-[acyl-carrier-protein] reductase (n-C12:0) (EC 1.1.1.100, 2.3.1.-, 2.3.1.85), encoded by EcolC_2508.
- (R)-3-Hydroxydodecanoyl-[acyl-carrier protein] => trans-Dodec-2-enoyl-[acyl-carrier protein] + H2O in the cytosol. 3-hydroxyacyl-[acyl-carrier-protein] dehydratase (n-C12:0) (EC 2.3.1.-, 2.3.1.85, 2.3.1.86), encoded by EcolC_3480 or EcolC_2642.
- trans-Dodec-2-enoyl-[acyl-carrier protein] + H+ + Nicotinamide adenine dinucleotide - reduced => Dodecanoyl-ACP (n-C12:0ACP) + Nicotinamide adenine dinucleotide in the cytosol. Enoyl-[acyl-carrier-protein] reductase (NADH) (n-C12:0) (EC 2.3.1.-), encoded by EcolC_2337.
- H+ + Malonyl-[acyl-carrier protein] + Dodecanoyl-ACP (n-C12:0ACP) => CO2 + 3-Oxotetradecanoyl-[acyl-carrier protein] + acyl carrier protein in the cytosol. 3-oxoacyl-[acyl-carrier-protein] synthase (n-C14:0) (EC 2.3.1.86), encoded by EcolC_1329 or EcolC_2506.
- H+ + 3-Oxotetradecanoyl-[acyl-carrier protein] + Nicotinamide adenine dinucleotide phosphate - reduced <=> Nicotinamide adenine dinucleotide phosphate + (R)-3-Hydroxytetradecanoyl-[acyl-carrier protein] in the cytosol. 3-oxoacyl-[acyl-carrier-protein] reductase (n-C14:0) (EC 1.1.1.100, 2.3.1.-, 2.3.1.85), encoded by EcolC_2508.
- (R)-3-Hydroxytetradecanoyl-[acyl-carrier protein] => H2O + trans-Tetradec-2-enoyl-[acyl-carrier protein] in the cytosol. 3-hydroxyacyl-[acyl-carrier-protein] dehydratase (n-C14:0) (EC 2.3.1.-, 2.3.1.85, 2.3.1.86), encoded by EcolC_2642 or EcolC_3480.
- H+ + Nicotinamide adenine dinucleotide - reduced + trans-Tetradec-2-enoyl-[acyl-carrier protein] => Nicotinamide adenine dinucleotide + Myristoyl-ACP (n-C14:0ACP) in the cytosol. Enoyl-[acyl-carrier-protein] reductase (NADH) (n-C14:0) (EC 2.3.1.-), encoded by EcolC_2337.
- H+ + Malonyl-[acyl-carrier protein] + Myristoyl-ACP (n-C14:0ACP) => CO2 + 3-Oxohexadecanoyl-[acyl-carrier protein] + acyl carrier protein in the cytosol. 3-oxoacyl-[acyl-carrier-protein] synthase (n-C16:0) (EC 2.3.1.86), encoded by EcolC_1329 or EcolC_2506.
- H+ + 3-Oxohexadecanoyl-[acyl-carrier protein] + Nicotinamide adenine dinucleotide phosphate - reduced <=> Nicotinamide adenine dinucleotide phosphate + R-3-hydroxypalmitoyl-[acyl-carrier protein] in the cytosol. 3-oxoacyl-[acyl-carrier-protein] reductase (n-C16:0) (EC 1.1.1.100, 2.3.1.-, 2.3.1.85), encoded by EcolC_2508.
- R-3-hydroxypalmitoyl-[acyl-carrier protein] => H2O + trans-Hexadec-2-enoyl-[acyl-carrier protein] in the cytosol. 3-hydroxyacyl-[acyl-carrier-protein] dehydratase (n-C16:0) (EC 2.3.1.-, 2.3.1.85, 2.3.1.86), encoded by EcolC_2642 or EcolC_3480.
- H+ + trans-Hexadec-2-enoyl-[acyl-carrier protein] + Nicotinamide adenine dinucleotide - reduced => Palmitoyl-ACP (n-C16:0ACP) + Nicotinamide adenine dinucleotide in the cytosol. Enoyl-[acyl-carrier-protein] reductase (NADH) (n-C16:0) (EC 1.3.1.9), encoded by EcolC_2337.
- Malonyl-[acyl-carrier protein] + H+ + Palmitoyl-ACP (n-C16:0ACP) => CO2 + 3-Oxooctadecanoyl-[acyl-carrier protein] + acyl carrier protein in the cytosol. 3-oxoacyl-[acyl-carrier-protein] synthase (n-C18:0) (EC 2.3.1.41), encoded by EcolC_2506 or EcolC_1329.
- H+ + 3-Oxooctadecanoyl-[acyl-carrier protein] + Nicotinamide adenine dinucleotide phosphate - reduced <=> (R)-3-Hydroxyoctadecanoyl-[acyl-carrier protein] + Nicotinamide adenine dinucleotide phosphate in the cytosol. 3-oxoacyl-[acyl-carrier-protein] reductase (n-C18:0) (EC 1.1.1.100), encoded by EcolC_2508.
- (R)-3-Hydroxyoctadecanoyl-[acyl-carrier protein] => trans-octadec-2-enoyl-[acyl-carrier protein] + H2O in the cytosol. 3-hydroxyacyl-[acyl-carrier-protein] dehydratase (n-C18:0) (EC 2.3.1.-, 4.2.1.-, 4.2.1.61), encoded by EcolC_2642 or EcolC_3480.
- H+ + Nicotinamide adenine dinucleotide - reduced + trans-octadec-2-enoyl-[acyl-carrier protein] => Nicotinamide adenine dinucleotide + Octadecanoyl-ACP (n-C18:0ACP) in the cytosol. Enoyl-[acyl-carrier-protein] reductase (NADH) (n-C18:0) (EC 1.3.1.9), encoded by EcolC_2337.
- H+ + Nicotinamide adenine dinucleotide phosphate - reduced + trans-octadec-2-enoyl-[acyl-carrier protein] => Nicotinamide adenine dinucleotide phosphate + Octadecanoyl-ACP (n-C18:0ACP) in the cytosol. Enoyl-[acyl-carrier-protein] reductase (NADPH) (n-C18:0) (EC 1.3.1.10), encoded by EcolC_2337.
- tetradecanoate (n-C14:0) + ATP + acyl carrier protein => Diphosphate + AMP + Myristoyl-ACP (n-C14:0ACP) in the cytosol. Acyl-[acyl-carrier-protein] synthetase (n-C14:0) (EC 6.2.1.20), encoded by EcolC_0879 and EcolC_2507.
- H2O + Myristoyl-ACP (n-C14:0ACP) => tetradecanoate (n-C14:0) + H+ + acyl carrier protein in the cytosol. Fatty-acyl-ACP hydrolase (EC 3.1.2.14), encoded by EcolC_3229.
- ATP + tetradecenoate (n-C14:1) + acyl carrier protein => Diphosphate + cis-tetradec-7-enoyl-[acyl-carrier protein] (n-C14:1) + AMP in the cytosol. Acyl-[acyl-carrier-protein] synthetase  (n-C14:1) (EC 6.2.1.20), encoded by EcolC_0879 and EcolC_2507.
- cis-tetradec-7-enoyl-[acyl-carrier protein] (n-C14:1) + H+ + Malonyl-[acyl-carrier protein] => CO2 + acyl carrier protein + 3-oxo-cis-palm-9-eoyl-[acyl-carrier protein] in the cytosol. 3-oxoacyl-[acyl-carrier-protein] synthase (n-C16:1) (EC 2.3.1.41), encoded by EcolC_1329.
- 3-oxo-cis-palm-9-eoyl-[acyl-carrier protein] + H+ + Nicotinamide adenine dinucleotide phosphate - reduced => (R)-3-hydroxy-cis-palm-9-eoyl-[acyl-carrier protein] + Nicotinamide adenine dinucleotide phosphate in the cytosol. 3-oxoacyl-[acyl-carrier-protein] reductase (n-C16:1) (EC 1.1.1.100), encoded by EcolC_2508.
- (R)-3-hydroxy-cis-palm-9-eoyl-[acyl-carrier protein] => H2O + trans-3-cis-9-palmitoleoyl-[acyl-carrier protein] in the cytosol. 3-hydroxyacyl-[acyl-carrier-protein] dehydratase (n-C16:1) (EC 4.2.1.61), encoded by EcolC_3480 or EcolC_2642.
- H+ + Nicotinamide adenine dinucleotide - reduced + trans-3-cis-9-palmitoleoyl-[acyl-carrier protein] => cis-hexadec-9-enoyl-[acyl-carrier protein] (n-C16:1) + Nicotinamide adenine dinucleotide in the cytosol. Enoyl-[acyl-carrier-protein] reductase (NADH) (n-C16:1) (EC 1.3.1.9), encoded by EcolC_2337.
- cis-hexadec-9-enoyl-[acyl-carrier protein] (n-C16:1) + Malonyl-[acyl-carrier protein] + H+ => CO2 + acyl carrier protein + 3-oxo-cis-vacc-11-enoyl-[acyl-carrier protein] in the cytosol. 3-oxoacyl-[acyl-carrier-protein] synthase (n-C18:1) (EC 2.3.1.179), encoded by EcolC_2506.
- H+ + Nicotinamide adenine dinucleotide phosphate - reduced + 3-oxo-cis-vacc-11-enoyl-[acyl-carrier protein] => Nicotinamide adenine dinucleotide phosphate + (R)-3-hydroxy-cis-vacc-11-enoyl-[acyl-carrier protein] in the cytosol. 3-oxoacyl-[acyl-carrier-protein] reductase (n-C18:1) (EC 1.1.1.100), encoded by EcolC_2508.
- (R)-3-hydroxy-cis-vacc-11-enoyl-[acyl-carrier protein] => H2O + trans-3-cis-11-vacceoyl-[acyl-carrier protein] in the cytosol. 3-hydroxyacyl-[acyl-carrier-protein] dehydratase (n-C18:1) (EC 4.2.1.61), encoded by EcolC_2642 or EcolC_3480.
- H+ + Nicotinamide adenine dinucleotide - reduced + trans-3-cis-11-vacceoyl-[acyl-carrier protein] => cis-octadec-11-enoyl-[acyl-carrier protein] (n-C18:1) + Nicotinamide adenine dinucleotide in the cytosol. Enoyl-[acyl-carrier-protein] reductase (NADH) (n-C18:1) (EC 1.3.1.9), encoded by EcolC_2337.
- H+ + Nicotinamide adenine dinucleotide phosphate - reduced + trans-3-cis-11-vacceoyl-[acyl-carrier protein] => cis-octadec-11-enoyl-[acyl-carrier protein] (n-C18:1) + Nicotinamide adenine dinucleotide phosphate in the cytosol. Enoyl-[acyl-carrier-protein] reductase (NADPH) (n-C18:1) (EC 1.3.1.10), encoded by EcolC_2337.
- ATP + Hexadecanoate (n-C16:0) + acyl carrier protein => Diphosphate + AMP + Palmitoyl-ACP (n-C16:0ACP) in the cytosol. Acyl-[acyl-carrier-protein] synthetase  (n-C16:0) (EC 6.2.1.20), encoded by EcolC_0879 and EcolC_2507.
- H2O + Palmitoyl-ACP (n-C16:0ACP) => H+ + Hexadecanoate (n-C16:0) + acyl carrier protein in the cytosol. Fatty-acyl-ACP hydrolase (EC 3.1.2.14), encoded by EcolC_3229.
- Hexadecenoate (n-C16:1) + ATP + acyl carrier protein => Diphosphate + cis-hexadec-9-enoyl-[acyl-carrier protein] (n-C16:1) + AMP in the cytosol. Acyl-[acyl-carrier-protein] synthetase  (n-C16:1), encoded by EcolC_0879 and EcolC_2507.
- cis-hexadec-9-enoyl-[acyl-carrier protein] (n-C16:1) + H2O => H+ + Hexadecenoate (n-C16:1) + acyl carrier protein in the cytosol. Fatty-acyl-ACP hydrolase (EC 3.1.2.14), encoded by EcolC_3229.
- ATP + acyl carrier protein + octadecenoate (n-C18:1) => Diphosphate + cis-octadec-11-enoyl-[acyl-carrier protein] (n-C18:1) + AMP in the cytosol. Acyl-[acyl-carrier-protein] synthetase  (n-C18:1), encoded by EcolC_0879 and EcolC_2507.
- ATP + acyl carrier protein + octadecanoate (n-C18:0) => Diphosphate + AMP + Octadecanoyl-ACP (n-C18:0ACP) in the cytosol. Acyl-[acyl-carrier-protein] synthetase  (n-C18:0) (EC 6.2.1.20), encoded by EcolC_0879 and EcolC_2507.
- ATP + Dodecanoate (n-C12:0) + acyl carrier protein => Diphosphate + AMP + Dodecanoyl-ACP (n-C12:0ACP) in the cytosol. Acyl-[acyl-carrier-protein] synthetase  (n-C12:0) (EC 6.2.1.), encoded by EcolC_0879 and EcolC_2507.
- Dodecanoyl-ACP (n-C12:0ACP) + H2O => H+ + Dodecanoate (n-C12:0) + acyl carrier protein in the cytosol. Fatty-acyl-ACP hydrolase (EC 3.1.2.21), encoded by EcolC_3229.
- ATP + acyl carrier protein + Decanoate (n-C10:0) => Diphosphate + Decanoyl-ACP (n-C10:0ACP) + AMP in the cytosol. Acyl-[acyl-carrier-protein] synthetase  (n-C10:0) (EC 6.2.1.20), encoded by EcolC_0879 and EcolC_2507.
- Decanoyl-ACP (n-C10:0ACP) + H2O => H+ + acyl carrier protein + Decanoate (n-C10:0) in the cytosol. Fatty-acyl-ACP hydrolase (EC 3.1.2.21), encoded by EcolC_3229.
- octanoate (n-C8:0) + ATP + acyl carrier protein => Diphosphate + AMP + Octanoyl-ACP (n-C8:0ACP) in the cytosol. Acyl-[acyl-carrier-protein] synthetase  (n-C8:0) (EC 6.2.1.), encoded by EcolC_0879 and EcolC_2507.
- Octanoyl-ACP (n-C8:0ACP) + H2O => H+ + acyl carrier protein + octanoate (n-C8:0) in the cytosol. Fatty-acyl-ACP hydrolase (EC 3.1.2.21), encoded by EcolC_3229.
- H+ + trans-3-cis-9-palmitoleoyl-[acyl-carrier protein] + Nicotinamide adenine dinucleotide phosphate - reduced => cis-hexadec-9-enoyl-[acyl-carrier protein] (n-C16:1) + Nicotinamide adenine dinucleotide phosphate in the cytosol. Enoyl-[acyl-carrier-protein] reductase (NADPH) (n-C16:1) (EC 1.3.1.10), encoded by EcolC_2337.
- cis-tetradec-7-enoyl-[acyl-carrier protein] (n-C14:1) + H2O => H+ + acyl carrier protein + tetradecenoate (n-C14:1) in the cytosol. Fatty-acyl-ACP hydrolase (EC 3.1.2.14), encoded by EcolC_3229.
- H+ + trans-Hexadec-2-enoyl-[acyl-carrier protein] + Nicotinamide adenine dinucleotide phosphate - reduced => Palmitoyl-ACP (n-C16:0ACP) + Nicotinamide adenine dinucleotide phosphate in the cytosol. Enoyl-[acyl-carrier-protein] reductase (NADPH) (n-C16:0) (EC 1.3.1.10), encoded by EcolC_2337.
- H+ + trans-Tetradec-2-enoyl-[acyl-carrier protein] + Nicotinamide adenine dinucleotide phosphate - reduced => Nicotinamide adenine dinucleotide phosphate + Myristoyl-ACP (n-C14:0ACP) in the cytosol. Enoyl-[acyl-carrier-protein] reductase (NADPH) (n-C14:0) (EC 2.3.1.86), encoded by EcolC_2337.
- trans-Dodec-2-enoyl-[acyl-carrier protein] + H+ + Nicotinamide adenine dinucleotide phosphate - reduced => Nicotinamide adenine dinucleotide phosphate + Dodecanoyl-ACP (n-C12:0ACP) in the cytosol. Enoyl-[acyl-carrier-protein] reductase (NADPH) (n-C12:0) (EC 2.3.1.86), encoded by EcolC_2337.
- H+ + trans-Dec-2-enoyl-[acyl-carrier protein] + Nicotinamide adenine dinucleotide phosphate - reduced => Decanoyl-ACP (n-C10:0ACP) + Nicotinamide adenine dinucleotide phosphate in the cytosol. Enoyl-[acyl-carrier-protein] reductase (NADPH) (n-C10:0) (EC 2.3.1.86), encoded by EcolC_2337.
- trans-Dec-2-enoyl-[acyl-carrier protein] <=> cis-dec-3-enoyl-[acyl-carrier protein] (n-C10:1) in the cytosol. Trans-2-decenoyl-ACP isomerase, encoded by EcolC_2642.
- cis-dec-3-enoyl-[acyl-carrier protein] (n-C10:1) + Malonyl-[acyl-carrier protein] + H+ => CO2 + 3-oxo-cis-dodec-5-enoyl-[acyl-carrier protein] + acyl carrier protein in the cytosol. 3-oxoacyl-[acyl-carrier-protein] synthase (n-C12:1) (EC 2.3.1.41), encoded by EcolC_1329.
- H+ + Nicotinamide adenine dinucleotide phosphate - reduced + 3-oxo-cis-dodec-5-enoyl-[acyl-carrier protein] => (R)-3-hydroxy-cis-dodec-5-enoyl-[acyl-carrier protein] + Nicotinamide adenine dinucleotide phosphate in the cytosol. 3-oxoacyl-[acyl-carrier-protein] reductase (n-C12:1) (EC 1.1.1.100), encoded by EcolC_2508.
- (R)-3-hydroxy-cis-dodec-5-enoyl-[acyl-carrier protein] => H2O + trans-3-cis-5-dodecenoyl-[acyl-carrier protein] in the cytosol. 3-hydroxyacyl-[acyl-carrier-protein] dehydratase (n-C12:1) (EC 4.2.1.61), encoded by EcolC_3480 or EcolC_2642.
- H+ + trans-3-cis-5-dodecenoyl-[acyl-carrier protein] + Nicotinamide adenine dinucleotide - reduced => Nicotinamide adenine dinucleotide + cis-dodec-5-enoyl-[acyl-carrier protein] (n-C12:1) in the cytosol. Enoyl-[acyl-carrier-protein] reductase (NADH) (n-C12:1) (EC 1.3.1.9), encoded by EcolC_2337.
- Malonyl-[acyl-carrier protein] + H+ + cis-dodec-5-enoyl-[acyl-carrier protein] (n-C12:1) => CO2 + 3-oxo-cis-myristol-7-eoyl-[acyl-carrier protein] + acyl carrier protein in the cytosol. 3-oxoacyl-[acyl-carrier-protein] synthase (n-C14:1) (EC 2.3.1.41), encoded by EcolC_1329.
- H+ + Nicotinamide adenine dinucleotide phosphate - reduced + 3-oxo-cis-myristol-7-eoyl-[acyl-carrier protein] => (R)-3-hydroxy-cis-myristol-7-eoyl-[acyl-carrier protein] + Nicotinamide adenine dinucleotide phosphate in the cytosol. 3-oxoacyl-[acyl-carrier-protein] reductase (n-C14:1) (EC 1.1.1.100), encoded by EcolC_2508.
- (R)-3-hydroxy-cis-myristol-7-eoyl-[acyl-carrier protein] => H2O + trans-3-cis-7-myristoleoyl-[acyl-carrier protein] in the cytosol. 3-hydroxyacyl-[acyl-carrier-protein] dehydratase (n-C14:1) (EC 4.2.1.61), encoded by EcolC_2642 or EcolC_3480.
- H+ + Nicotinamide adenine dinucleotide - reduced + trans-3-cis-7-myristoleoyl-[acyl-carrier protein] => cis-tetradec-7-enoyl-[acyl-carrier protein] (n-C14:1) + Nicotinamide adenine dinucleotide in the cytosol. Enoyl-[acyl-carrier-protein] reductase (NADH) (n-C14:1) (EC 1.3.1.9), encoded by EcolC_2337.
- H+ + Nicotinamide adenine dinucleotide phosphate - reduced + trans-3-cis-7-myristoleoyl-[acyl-carrier protein] => cis-tetradec-7-enoyl-[acyl-carrier protein] (n-C14:1) + Nicotinamide adenine dinucleotide phosphate in the cytosol. Enoyl-[acyl-carrier-protein] reductase (NADPH) (n-C14:1) (EC 1.3.1.10), encoded by EcolC_2337.
- trans-3-cis-5-dodecenoyl-[acyl-carrier protein] + H+ + Nicotinamide adenine dinucleotide phosphate - reduced => Nicotinamide adenine dinucleotide phosphate + cis-dodec-5-enoyl-[acyl-carrier protein] (n-C12:1) in the cytosol. Enoyl-[acyl-carrier-protein] reductase (NADPH) (n-C12:1) (EC 1.3.1.10), encoded by EcolC_2337.
- H+ + trans-Oct-2-enoyl-[acyl-carrier protein] + Nicotinamide adenine dinucleotide phosphate - reduced => Octanoyl-ACP (n-C8:0ACP) + Nicotinamide adenine dinucleotide phosphate in the cytosol. Enoyl-[acyl-carrier-protein] reductase (NADPH) (n-C8:0) (EC 2.3.1.86), encoded by EcolC_2337.
- H+ + trans-Hex-2-enoyl-[acyl-carrier protein] + Nicotinamide adenine dinucleotide phosphate - reduced => Hexanoyl-ACP (n-C6:0ACP) + Nicotinamide adenine dinucleotide phosphate in the cytosol. Enoyl-[acyl-carrier-protein] reductase (NADPH) (n-C6:0) (EC 2.3.1.86), encoded by EcolC_2337.
- H+ + Nicotinamide adenine dinucleotide phosphate - reduced + But-2-enoyl-[acyl-carrier protein] => Nicotinamide adenine dinucleotide phosphate + Butyryl-ACP (n-C4:0ACP) in the cytosol. Enoyl-[acyl-carrier-protein] reductase (NADPH) (n-C4:0) (EC 2.3.1.86), encoded by EcolC_2337.
- ATP + 2 D-Alanine <=> H+ + Phosphate + D-Alanyl-D-alanine + ADP in the cytosol. D-alanine-D-alanine ligase (reversible) (EC 6.3.2.4), encoded by EcolC_3251 or EcolC_3565.
- D-Alanyl-D-alanine + ATP + UDP-N-acetylmuramoyl-L-alanyl-D-gamma-glutamyl-meso-2,6-diaminopimelate => Phosphate + UDP-N-acetylmuramoyl-L-alanyl-D-glutamyl-meso-2,6-diaminopimeloyl-D-alanyl-D-alanine + H+ + ADP in the cytosol. UDP-N-acetylmuramoyl-L-alanyl-D-glutamyl-meso-2,6-diaminopimeloyl-D-alanyl-D-alanine synthetase (EC 6.3.2.10), encoded by EcolC_3571.
- Undecaprenyl phosphate + UDP-N-acetylmuramoyl-L-alanyl-D-glutamyl-meso-2,6-diaminopimeloyl-D-alanyl-D-alanine => Undecaprenyl-diphospho-N-acetylmuramoyl-L-alanyl-D-glutamyl-meso-2,6-diaminopimeloyl-D-alanyl-D-alanine + UMP in the cytosol. Phospho-N-acetylmuramoyl-pentapeptide-transferase (meso-2,6-diaminopimelate) (EC 2.7.8.13), encoded by EcolC_3570.
- UDP-N-acetyl-D-glucosamine + Undecaprenyl-diphospho-N-acetylmuramoyl-L-alanyl-D-glutamyl-meso-2,6-diaminopimeloyl-D-alanyl-D-alanine => UDP + Undecaprenyl-diphospho-N-acetylmuramoyl-(N-acetylglucosamine)-L-ala-D-glu-meso-2,6-diaminopimeloyl-D-ala-D-ala + H+ in the cytosol. UDP-N-acetylglucosamine-N-acetylmuramyl-(pentapeptide)pyrophosphoryl-undecaprenol N-acetylglucosamine transferase (EC 2.4.1.227), encoded by EcolC_3567.
- Ethanolamine => Ammonium + Acetaldehyde in the cytosol. Ethanolamine ammonia-lyase (EC 4.3.1.7), encoded by EcolC_1239 and EcolC_1238.
- H+ [periplasm] + Decanoate (n-C10:0) [periplasm] + ATP [cytosol] + Coenzyme A [cytosol] => Decanoyl-CoA (n-C10:0CoA) [cytosol] + Diphosphate [cytosol] + H+ [cytosol] + AMP [cytosol]. Fatty-acid-CoA ligase (decanoate transport via vectoral Co-A coupling), encoded by EcolC_1828 or EcolC_1930.
- Decanoyl-CoA (n-C10:0CoA) + H2O => H+ + Coenzyme A + Decanoate (n-C10:0) in the cytosol. Fatty-acid-CoA thioesterase (decanoate) (EC 3.1.2.2), encoded by EcolC_3163.
- Dodecanoate (n-C12:0) [periplasm] + H+ [periplasm] + ATP [cytosol] + Coenzyme A [cytosol] => H+ [cytosol] + Diphosphate [cytosol] + AMP [cytosol] + Dodecanoyl-CoA (n-C12:0CoA) [cytosol]. Fatty-acid-CoA ligase (dodecanoate transport via vectoral Co-A coupling), encoded by EcolC_1930 or EcolC_1828.
- H2O + Dodecanoyl-CoA (n-C12:0CoA) => H+ + Dodecanoate (n-C12:0) + Coenzyme A in the cytosol. Fatty-acid-CoA thioesterase (dodecanoate) (EC 3.1.2.2), encoded by EcolC_3163.
- H+ [periplasm] + ATP [cytosol] + Coenzyme A [cytosol] + tetradecanoate (n-C14:0) [periplasm] => Diphosphate [cytosol] + AMP [cytosol] + H+ [cytosol] + Tetradecanoyl-CoA (n-C14:0CoA) [cytosol]. Fatty-acid-CoA ligase (tetradecanoate transport via vectoral Co-A coupling), encoded by EcolC_1930 or EcolC_1828.
- H2O + Tetradecanoyl-CoA (n-C14:0CoA) => H+ + tetradecanoate (n-C14:0) + Coenzyme A in the cytosol. Fatty-acid-CoA thioesterase (tetradecanoate) (EC 3.1.2.2), encoded by EcolC_3163.
- tetradecenoate (n-C14:1) [periplasm] + H+ [periplasm] + ATP [cytosol] + Coenzyme A [cytosol] => Diphosphate [cytosol] + H+ [cytosol] + AMP [cytosol] + Tetradecenoyl-CoA (n-C14:1CoA) [cytosol]. Fatty-acid-CoA ligase (tetradecenoate transport via vectoral Co-A coupling), encoded by EcolC_1930 or EcolC_1828.
- H2O + Tetradecenoyl-CoA (n-C14:1CoA) => H+ + tetradecenoate (n-C14:1) + Coenzyme A in the cytosol. Fatty-acid-CoA thioesterase (tetradecenoate), encoded by EcolC_3163.
- Hexadecanoate (n-C16:0) [periplasm] + H+ [periplasm] + ATP [cytosol] + Coenzyme A [cytosol] => H+ [cytosol] + Palmitoyl-CoA (n-C16:0CoA) [cytosol] + Diphosphate [cytosol] + AMP [cytosol]. Fatty-acid-CoA ligase (hexadecanoate transport via vectoral Co-A coupling), encoded by EcolC_1930 or EcolC_1828.
- Palmitoyl-CoA (n-C16:0CoA) + H2O => H+ + Hexadecanoate (n-C16:0) + Coenzyme A in the cytosol. Fatty-acid-CoA thioesterase (hexadecanoate) (EC 3.1.2.2, 3.1.2.22), encoded by EcolC_3163.
- H+ [periplasm] + ATP [cytosol] + Hexadecenoate (n-C16:1) [periplasm] + Coenzyme A [cytosol] => H+ [cytosol] + AMP [cytosol] + Diphosphate [cytosol] + Hexadecenoyl-CoA (n-C16:1CoA) [cytosol]. Fatty-acid-CoA ligase (hexadecenoate transport via vectoral Co-A coupling), encoded by EcolC_1828 or EcolC_1930.
- Hexadecenoyl-CoA (n-C16:1CoA) + H2O => H+ + Hexadecenoate (n-C16:1) + Coenzyme A in the cytosol. Fatty-acid-CoA thioesterase (hexadecenoate), encoded by EcolC_3163.
- H+ [periplasm] + octadecanoate (n-C18:0) [periplasm] + ATP [cytosol] + Coenzyme A [cytosol] => Diphosphate [cytosol] + AMP [cytosol] + H+ [cytosol] + Stearoyl-CoA (n-C18:0CoA) [cytosol]. Fatty-acid-CoA ligase (octadecanoate transport via vectoral Co-A coupling), encoded by EcolC_1930 or EcolC_1828.
- H2O + Stearoyl-CoA (n-C18:0CoA) => H+ + Coenzyme A + octadecanoate (n-C18:0) in the cytosol. Fatty-acid-CoA thioesterase (octadecanoate) (EC 3.1.2.2), encoded by EcolC_3163.
- octadecenoate (n-C18:1) [periplasm] + H+ [periplasm] + ATP [cytosol] + Coenzyme A [cytosol] => Diphosphate [cytosol] + H+ [cytosol] + Octadecenoyl-CoA (n-C18:1CoA) [cytosol] + AMP [cytosol]. Fatty-acid-CoA ligase (octadecenoate transport via vectoral Co-A coupling), encoded by EcolC_1828 or EcolC_1930.
- Octadecenoyl-CoA (n-C18:1CoA) + H2O => H+ + Coenzyme A + octadecenoate (n-C18:1) in the cytosol. Fatty-acid-CoA thioesterase (octadecenoate), encoded by EcolC_3163.
- Hexanoate (n-C6:0) [periplasm] + H+ [periplasm] + ATP [cytosol] + Coenzyme A [cytosol] => H+ [cytosol] + Diphosphate [cytosol] + Hexanoyl-CoA (n-C6:0CoA) [cytosol] + AMP [cytosol]. Fatty-acid-CoA ligase (hexanoate transport via vectoral Co-A coupling), encoded by EcolC_1828 or EcolC_1930.
- Hexanoyl-CoA (n-C6:0CoA) + H2O => H+ + Hexanoate (n-C6:0) + Coenzyme A in the cytosol. Fatty-acid-CoA thioesterase (hexanoate), encoded by EcolC_3163.
- H+ [periplasm] + ATP [cytosol] + octanoate (n-C8:0) [periplasm] + Coenzyme A [cytosol] => Diphosphate [cytosol] + H+ [cytosol] + AMP [cytosol] + Octanoyl-CoA (n-C8:0CoA) [cytosol]. Fatty-acid-CoA ligase (octanoate transport via vectoral Co-A coupling), encoded by EcolC_1828 or EcolC_1930.
- H2O + Octanoyl-CoA (n-C8:0CoA) => octanoate (n-C8:0) + H+ + Coenzyme A in the cytosol. Fatty-acid-CoA thioesterase (octanoate), encoded by EcolC_3163.
- D-Glucosamine 1-phosphate + Acetyl-CoA => H+ + N-Acetyl-D-glucosamine 1-phosphate + Coenzyme A in the cytosol. Glucosamine-1-phosphate N-acetyltransferase (EC 2.3.1.157, 2.3.1.4), encoded by EcolC_4264.
- H+ + N-Acetyl-D-glucosamine 1-phosphate + UTP => Diphosphate + UDP-N-acetyl-D-glucosamine in the cytosol. UDP-N-acetylglucosamine diphosphorylase (EC 2.7.7.23), encoded by EcolC_4264.
- Undecaprenyl phosphate + UDP-N-acetyl-D-glucosamine => UMP + Undecaprenyl diphospho N-acetyl-glucosamine in the cytosol. UDP-N-acetylglucosamine:undecaprenylphosphate N-acetylglucosamine -1-phosphate transferase, encoded by EcolC_4219.
- UDP-N-acetyl-D-mannosaminouronate + Undecaprenyl diphospho N-acetyl-glucosamine => H+ + UDP + Undecaprenyl-diphospho-N-acetylglucosamine-N-acetylmannosaminuronate in the cytosol. UDP-N-acetyl-D-mannosaminuronic acid transferase (EC 2.4.1.180), encoded by EcolC_4208.
- dTDP-4-acetamido-4,6-dideoxy-D-galactose + Undecaprenyl-diphospho-N-acetylglucosamine-N-acetylmannosaminuronate => H+ + Undecaprenyl-diphospho N-acetylglucosamine-N-acetylmannosaminuronate-N-acetamido-4,6-dideoxy-D-galactose + dTDP in the cytosol. DTDP-N-4-acetamido-4,6-dideoxy-D-galactose transferase (EC 2.4.1.325), encoded by EcolC_4210.
- UDP-N-acetyl-D-glucosamine <=> UDP-N-acetyl-D-mannosamine in the cytosol. UDP-N-acetylglucosamine 2-epimerase (EC 5.1.3.14), encoded by EcolC_4217.
- H2O + UDP-N-acetyl-D-mannosamine + 2 Nicotinamide adenine dinucleotide => 3 H+ + 2 Nicotinamide adenine dinucleotide - reduced + UDP-N-acetyl-D-mannosaminouronate in the cytosol. UDP-N-acetyl-D-mannosamine oxidoreductase (EC 1.1.1.336), encoded by EcolC_4216.
- UDP-N-acetyl-D-glucosamine + Phosphoenolpyruvate => Phosphate + UDP-N-acetyl-3-O-(1-carboxyvinyl)-D-glucosamine in the cytosol. UDP-N-acetylglucosamine 1-carboxyvinyltransferase (EC 2.5.1.7), encoded by EcolC_0511.
- H+ + Nicotinamide adenine dinucleotide phosphate - reduced + UDP-N-acetyl-3-O-(1-carboxyvinyl)-D-glucosamine => Nicotinamide adenine dinucleotide phosphate + UDP-N-acetylmuramate in the cytosol. UDP-N-acetylenolpyruvoylglucosamine reductase (EC 1.3.1.98), encoded by EcolC_4048.
- ATP + L-Alanine + UDP-N-acetylmuramate => Phosphate + H+ + UDP-N-acetylmuramoyl-L-alanine + ADP in the cytosol. UDP-N-acetylmuramoyl-L-alanine synthetase (EC 6.3.2.8), encoded by EcolC_3566.
- UDP-N-acetylmuramoyl-L-alanine + ATP + D-Glutamate => Phosphate + ADP + H+ + UDP-N-acetylmuramoyl-L-alanyl-D-glutamate in the cytosol. UDP-N-acetylmuramoyl-L-alanyl-D-glutamate synthetase (EC 6.3.2.9), encoded by EcolC_3569.
- ATP + meso-2,6-Diaminoheptanedioate + UDP-N-acetylmuramoyl-L-alanyl-D-glutamate => Phosphate + H+ + ADP + UDP-N-acetylmuramoyl-L-alanyl-D-gamma-glutamyl-meso-2,6-diaminopimelate in the cytosol. UDP-N-acetylmuramoyl-L-alanyl-D-glutamyl-meso-2,6-diaminopimelate synthetase (EC 6.3.2.13), encoded by EcolC_3572.
- D-Glucose 1-phosphate + dTTP + H+ => dTDPglucose + Diphosphate in the cytosol. Glucose-1-phosphate thymidylyltransferase (EC 2.7.7.24), encoded by EcolC_1603 or EcolC_4214.
- dTDPglucose => H2O + dTDP-4-dehydro-6-deoxy-D-glucose in the cytosol. DTDPglucose 4,6-dehydratase (EC 4.2.1.46), encoded by EcolC_4215 or EcolC_1601.
- dTDP-4-dehydro-6-deoxy-D-glucose + L-Glutamate => 2-Oxoglutarate + dTDP-4-amino-4,6-dideoxy-D-galactose in the cytosol. DTDP-4-amino-4,6-dideoxy-D-glucose transaminase (EC 2.6.1.59), encoded by EcolC_4212.
- Acetyl-CoA + dTDP-4-amino-4,6-dideoxy-D-galactose => H+ + dTDP-4-acetamido-4,6-dideoxy-D-galactose + Coenzyme A in the cytosol. DTDP-4-amino-4,6-dideoxy-D-glucose acetyltransferase (EC 2.3.1.210), encoded by EcolC_4213.
- H+ + D-Glucose 1-phosphate + UTP => Diphosphate + UDPglucose in the cytosol. UTP-glucose-1-phosphate uridylyltransferase (irreversible) (EC 2.7.7.64, 2.7.7.9), encoded by EcolC_2391.
- 2 Nicotinamide adenine dinucleotide + UDPglucose + H2O => 3 H+ + UDP-D-glucuronate + 2 Nicotinamide adenine dinucleotide - reduced in the cytosol. UDPglucose 6-dehydrogenase (EC 1.1.1.22), encoded by EcolC_1614.
- L-Glutamine + D-Fructose 6-phosphate => L-Glutamate + D-Glucosamine 6-phosphate in the cytosol. Glutamine-fructose-6-phosphate transaminase (EC 2.6.1.16), encoded by EcolC_4265.
- D-Glucosamine 1-phosphate <=> D-Glucosamine 6-phosphate in the cytosol. Phosphoglucosamine mutase (EC 5.4.2.10), encoded by EcolC_0524.
- D-Glutamate <=> L-Glutamate in the cytosol. Glutamate racemase (EC 5.1.1.3), encoded by EcolC_4049.
- 1D-myo-Inositol 1-phosphate + H2O => Phosphate + myo-Inositol in the cytosol. Myo-inositol 1-phosphatase (EC 3.1.3.25), encoded by EcolC_1144.
- H+ + Nicotinamide adenine dinucleotide phosphate - reduced + dTDP-4-dehydro-6-deoxy-L-mannose => Nicotinamide adenine dinucleotide phosphate + dTDP-L-rhamnose in the cytosol. DTDP-4-dehydrorhamnose reductase (EC 1.1.1.133), encoded by EcolC_1602.
- Undecaprenyl diphosphate + H2O => H+ + Phosphate + Undecaprenyl phosphate in the cytosol. Undecaprenyl-diphosphatase, encoded by EcolC_2801 or EcolC_2348 or EcolC_0642.
- Undecaprenyl phosphate + uridine 5''-diphospho-{beta}-4-deoxy-4-amino-L-arabinose => undecaprenyl phosphate-4-amino-4-deoxy-L-arabinose + UDP in the cytosol. Undecaprenyl phosphate 4-amino-4-deoxy L-arabinose synthase, encoded by EcolC_1395.
- H2O + Undecaprenyl diphosphate => H+ + Phosphate + Undecaprenyl phosphate in the periplasm. Undecaprenyl-diphosphatase (periplasm), encoded by EcolC_2348 or EcolC_0642 or EcolC_2801.
- GDP-4-dehydro-6-deoxy-D-mannose => GDP-4-oxo-L-fucose in the cytosol. GDP-4-dehydro-6-deoxy-D-mannose epimerase (EC 5), encoded by EcolC_1589.
- H+ + GDP-4-oxo-L-fucose + Nicotinamide adenine dinucleotide phosphate - reduced => GDP-L-fucose + Nicotinamide adenine dinucleotide phosphate in the cytosol. GDP-4-oxo-L-fucose reductase (EC 1.1.1.271), encoded by EcolC_1589.
- GDP-D-mannose + H2O => H+ + D-Mannose + GDP in the cytosol. GDP-mannose mannosyl hydrolase, encoded by EcolC_1590.
- GDP-D-mannose + H2O => 2 H+ + GMP + D-Mannose 1-phosphate in the cytosol. GDP-mannose phyrophosphatase (EC 3.6.1.-, 3.6.1.21), encoded by EcolC_1210.
- GDP + H+ + D-Mannose 1-phosphate => Phosphate + GDP-D-mannose in the cytosol. Mannose-1-phosphate guanylyltransferase (GDP) (EC 2.7.7.22), encoded by EcolC_1592.
- GDP-D-mannose => H2O + GDP-4-dehydro-6-deoxy-D-mannose in the cytosol. GDP-D-mannose dehydratase (EC 4.2.1.47), encoded by EcolC_1588.

Genes: EcolC_2642, EcolC_3480, EcolC_2508, EcolC_1329, EcolC_2506, EcolC_0879, EcolC_2507, EcolC_4210, EcolC_4219, EcolC_4208, EcolC_3251, EcolC_3565, EcolC_2337, EcolC_1239, EcolC_1238, EcolC_3229, EcolC_3163, EcolC_1828, EcolC_1930, EcolC_4264, EcolC_1603, EcolC_4214, EcolC_2391, EcolC_1589, EcolC_1590, EcolC_1210, EcolC_4265, EcolC_4049, EcolC_1588, EcolC_1592, EcolC_1144, EcolC_3570, EcolC_0524, EcolC_4213, EcolC_4212, EcolC_1602, EcolC_4215, EcolC_1601, EcolC_3572, EcolC_4216, EcolC_4217, EcolC_0511, EcolC_3567, EcolC_3569, EcolC_3566, EcolC_4048, EcolC_2801, EcolC_2348, EcolC_0642, EcolC_1614, EcolC_3571, EcolC_1395